947033.5 (emmamglass/ProbioticsAndWomensHealth), a genome-scale metabolic model of Legionella steelei: subsystems with one or two reactions
The model file names no subsystems; reactions are grouped by the subsystem or pathway that their identifiers have in BiGG, VMH, KEGG or MetaCyc, so a group may be only a fragment of its pathway.
The model names genes by KEGG entries, such as pth:PTH_1101. These are probably homologs, not this organism's own genes.

Galactose metabolism
- UDP-glucose <=> UDP-galactose in the cytosol. 4-epimerase (EC 5.1.3.2), encoded by pth:PTH_1101 or dfo:Dform_01832 or ppsc:EHS13_20945 or mtu:Rv0806c or raq:Rahaq2_0606 or hax:BALOs_1232.
- D-Tagatose 6-phosphate + ATP <=> D-Tagatose 1,6-biphosphate + ADP + H+ in the cytosol. ATP:D-tagatose-6-phosphate 1-phosphotransferase (EC 2.7.1.11, 2.7.1.144, 2.7.1.56), encoded by lcj:NCTC11976_02649.

superpathway of seleno-compound metabolism
- Selenide + O-Acetyl-L-serine <=> Selenocysteine + Acetate in the cytosol. O3-Acetyl-L-serine acetate-lyase (adding hydrogen sulfide) (EC 2.5.1.47), encoded by pfla:Pflav_073950 or lcj:NCTC11976_00733.

Steroid degradation
- 5-Androstene-3,17-dione <=> Androstenedione in the cytosol. 5-androstene-3,17-dione delta5-delta4-isomerase (EC 5.3.3.1), encoded by xau:Xaut_1492.
- Cholesterol + NAD <=> Cholestenone + NADH + H+ in the cytosol. Cholesterol:Nad+ 3-Oxidoreductase (EC 1.1.1.145, 5.3.3.1), encoded by kbs:EPA93_33540 or mhas:MHAS_03213.

Tropane, piperidine and pyridine alkaloid biosynthesis
- Tropine + NADP <=> Tropinone + NADPH + H+ in the cytosol. pseudotropine:NADP+ 3-oxidoreductase (EC 1.1.1.206), encoded by play:DNR44_011320.

Arachidonic acid metabolism
- 15(S)-HPETE + 2 GSH => Oxidized glutathione + 15(S)-HETE + H2O in the cytosol. Glutathione: 15-HPETE oxidoreductase (EC 1.11.1.9), encoded by lbr:LVIS_2003 or lcj:NCTC11976_01033.
- 5(S)-HPETE + 2 GSH => 5-HETE + H2O + Oxidized glutathione in the cytosol. Glutathione: 5-HPETE oxidoreductase (EC 1.11.1.9), encoded by lbr:LVIS_2003 or lcj:NCTC11976_01033.

cyanate degradation
- H+ + H2CO3 <=> H2O + CO2 in the cytosol. Carbonic acid hydro-lyase (EC 4.2.1.1), encoded by lcd:clem_06585 or npn:JI59_07570 or lcj:NCTC11976_03099 or lok:Loa_02551 or alg:AQULUS_11450 or lcj:NCTC11976_01590 or lfa:LFA_3142.

Kdo transfer to lipid IVA III (Chlamydia)
- CMP-KDO + kdo2-lipid iva <=> Kdo3-lipid IVA + CMP + H+ in the cytosol. Cmp-3-Deoxy-D-Manno-Oct-2-Ulosonate:(Kdo)2-Lipid Iva 3-Deoxy-D-Manno-Oct-2-Ulosonate Transferase [(2->8) Glycosidic Bond-Forming] (EC 2.4.99.14), encoded by hhl:Halha_2401 or lcj:NCTC11976_01299.

N-Glycan biosynthesis
- Dolichyl phosphate + H+ + GDP-mannose <=> Dolichyl phosphate D-mannose + GDP in the cytosol. GDPmannose:dolichyl-phosphate O-beta-D-mannosyltransferase (EC 2.4.1.83), encoded by nst:Nstercoris_01236 or lcj:NCTC11976_01558 or pary:A4V02_04880 or nii:Nit79A3_1840 or neu:NE1652.

Aminoacyl-tRNA biosynthesis
- Glu-tRNA(Gln) + H2O + ATP + L-Glutamine <=> Gln-tRNA(Gln) + ADP + Phosphate + L-Glutamate + H+ in the cytosol. Glu-Trna(Gln):L-Glutamine Amido-Ligase(Adp-Forming) (EC 6.3.5.7), encoded by lcj:NCTC11976_02059 or lcj:NCTC11976_02060 or lcj:NCTC11976_02061.
- Asn-tRNA(Asn) + ADP + Phosphate + L-Glutamate + 2 H+ <=> Asp-tRNA(Asn) + H2O + ATP + L-Glutamine in the cytosol. Asp-tRNA(Asn):L-glutamine amido-ligase (ADP-forming) (EC 6.3.5.6), encoded by lcj:NCTC11976_02059 or lcj:NCTC11976_02060 or lcj:NCTC11976_02061.

citrate lyase activation
- ATP + Dephospho-CoA <=> 2'-(5''-triphosphoribosyl)-3'-dephospho-CoA + Adenine in the cytosol. Atp:3'-Dephospho-Coa 5-Triphosphoribosyltransferase (EC 2.4.2.52, 2.7.8.25), encoded by lcj:NCTC11976_03086.

unsaturated, even numbered fatty acid beta-oxidation
- 3-Hydroxybutanoyl-CoA <=> H2O + Crotonyl-CoA in the cytosol. Atech2 (EC 4.2.1.119, 4.2.1.17, 4.2.1.55), encoded by lcj:NCTC11976_01695 or dex:HWD60_13890.

Butirosin and neomycin biosynthesis
- Butirosin B <=> Butirosin A in the cytosol. R08911 (EC 5.1.3.-), encoded by ag:BAE07070.
- NADPH + FMN + H+ <=> NADP + FMNH2 in the cytosol. FMN reductase (EC 1.5.1.-, 1.5.1.29, 1.5.1.38), encoded by pyr:P186_0541.

superpathway of cytosolic glycolysis (plants), pyruvate dehydrogenase and TCA cycle
- NAD + CoA + 2-Oxoglutarate <=> NADH + CO2 + Succinyl-CoA in the cytosol. 2-Oxoglutarate dehydrogenase complex (EC 1.2.1.M9, 1.2.4.2, 1.8.1.4), encoded by lcj:NCTC11976_00214 or suld:B5M07_04910 or lcj:NCTC11976_00213 or ltr:EVS81_12855 or lcj:NCTC11976_02374.

pyruvate fermentation to acetate and lactate I
- NAD + CoA + Pyruvate <=> NADH + CO2 + Acetyl-CoA in the cytosol. Pyruvate Dehydrogenase (EC 1.2.1.-, 1.2.1.M10, 1.2.4.1), encoded by lcj:NCTC11976_02375 or lcj:NCTC11976_02164 or sen:SACE_4756 or llo:LLO_1761 or lcj:NCTC11976_02162 or llo:LLO_1518 or suld:B5M07_04910 or dgi:Desgi_4178 or ltr:EVS81_12855 or lcj:NCTC11976_02374 or dge:Dgeo_1886.

beta-alanine biosynthesis II
- ATP + CoA + Propionate => PPi + AMP + H+ + Propionyl-CoA in the cytosol. Propionate--Coa Ligase (EC 6.2.1.1, 6.2.1.17), encoded by lok:Loa_02491 or lcj:NCTC11976_00502.

Naphthalene degradation
- (2-Naphthyl)methanol + NAD <=> 2-Naphthaldehyde + NADH + H+ in the cytosol. Alcohol:Nad+ Oxidoreductase (EC 1.1.1.1), encoded by rpc:RPC_2974 or zpr:ZPR_1705 or lcj:NCTC11976_02215 or ret:RHE_CH02884 or lcj:NCTC11976_03006 or std:SPPN_10495 or esi:Exig_1536 or hya:HY04AAS1_1631.
- 1-Naphthalenemethanol + NAD <=> 1-Naphthaldehyde + NADH + H+ in the cytosol. 1-Hydroxymethylnaphthalene:Nad+ Oxidoreductase (EC 1.1.1.1), encoded by rpc:RPC_2974 or zpr:ZPR_1705 or lcj:NCTC11976_02215 or ret:RHE_CH02884 or lcj:NCTC11976_03006 or std:SPPN_10495 or esi:Exig_1536 or hya:HY04AAS1_1631.

Retinol metabolism
- Retinol + NAD <=> Retinal + NADH + H+ in the cytosol. Retinol Dehydrogenase (EC 1.1.1.1, 1.1.1.105), encoded by rpc:RPC_2974 or zpr:ZPR_1705 or lcj:NCTC11976_02215 or ret:RHE_CH02884 or lcj:NCTC11976_03006 or std:SPPN_10495 or esi:Exig_1536 or hya:HY04AAS1_1631.

Xylene degradation
- 4-Methylcatechol + O2 => 2-Hydroxy-5-methyl-cis,cis-muconic semialdehyde + H+ in the cytosol. 4-Methylcatechol:oxygen 2,3-oxidoreductase(decyclizing) (EC 1.13.11.2), encoded by mll:B1R94_25090.
- O2 + 3-Methylcatechol => 2-Hydroxy-6-oxo-hept-2,4-dienoate + H+ in the cytosol. 3-Methylcatechol:oxygen 2,3-oxidoreductase(decyclizing) (EC 1.13.11.2), encoded by mll:B1R94_25090.

acetyl-CoA fermentation to butanoate II
- 3-Hydroxybutanoyl-CoA + NADP <=> NADPH + H+ + Acetoacetyl-CoA in the cytosol. (S)-3-Hydroxybutanoyl-CoA:NADP+ oxidoreductase (EC 1.1.1.157, 1.1.1.36), encoded by lsh:CAB17_02830.

Biosynthesis of ansamycins
- AminoDHS => AHBA + H2O + H+ in the cytosol. rxn04448 (EC 4.2.1.144), encoded by abat:CFX1CAM_1968.
- Aminofructose 6-phosphate + ribose-5-phosphate <=> Iminoerythrose 4-phosphate + Sedoheptulose7-phosphate in the cytosol. 1-deoxy-1-imino-D-erythrose 4-phosphate synthase (EC 2.2.1.1), encoded by lcj:NCTC11976_00491.

Biosynthesis of vancomycin group antibiotics
- dTDP 1-ester with (6R)-5,6-dihydro-4-hydroxy-6-methyl-5-oxo-2H-pyran + Pyridoxamine phosphate <=> dTDP-3-amino-2,3,6-trideoxy-D-threo-hexopyranos-4-ulose + Pyridoxal phosphate in the cytosol. rxn04480, encoded by brad:BF49_6200.

Polyketide sugar unit biosynthesis
- dTDP-3-oxo-4,6-dideoxy-D-glucose + L-Glutamate <=> dTDP-3-amino-3,4,6-trideoxy-D-glucose + 2-Oxoglutarate in the cytosol. Dtdp-3-Amino-3,4,6-Trideoxy-D-Glucose:2-Oxoglutarate Aminotransferase (EC 2.6.1.-), encoded by brad:BF49_6200.

Tetracycline biosynthesis
- 1,3,10,11,12-pentahydroxytetracene-2-carboxamide + S-Adenosyl-L-methionine => 6-Methylpretetramide + S-Adenosyl-homocysteine + H+ in the cytosol. S-adenosyl-L-methionine:pretetramid C-methyltransferase (EC 2.1.1.-, 2.1.1.M31), encoded by lsh:CAB17_01660.

Biosynthesis of type II polyketide products
- Plicamycin => 4'-keto-mithramycin + 2 H+ in the cytosol. R09354, encoded by ag:CAK50787.

Carotenoid biosynthesis
- Lycopene => gamma-Carotene in the cytosol. Lycopene Beta-Cyclase (EC 5.5.1.19), encoded by dch:SY84_07010.

molybdenum cofactor biosynthesis
- Molybdopterin + ATP <=> 5'-O-{[({[(5aR,8R,9aR)-2-amino-4-oxo-6-sulfanyl-7-sulfido-3,5,5a,8,9a,10-hexahydro-4H-pyrano[3,2-g]pteridin-8-yl]methoxy}phosphinato)oxy]phosphinato}adenosine + PPi in the cytosol. ATP:molybdopterin adenylyltransferase (EC 2.7.7.75), encoded by rpne:NCTC8284_03738 or bbay:A4V04_07180.
- Molybdate + 5'-O-{[({[(5aR,8R,9aR)-2-amino-4-oxo-6-sulfanyl-7-sulfido-3,5,5a,8,9a,10-hexahydro-4H-pyrano[3,2-g]pteridin-8-yl]methoxy}phosphinato)oxy]phosphinato}adenosine + H+ <=> Mo-molybdopterin + H2O + AMP in the cytosol. Adenylyl-Molybdopterin:Molybdate Molybdate Transferase (Amp-Forming) (EC 2.10.1.1), encoded by lxl:KDY119_02433 or iva:Isova_2221 or aai:AARI_04680.

enterobacterial common antigen biosynthesis
- UDP-N-acetylglucosamine + Undecaprenylphosphate <=> Undecaprenyl diphospho N-acetyl-glucosamine + UMP in the cytosol. Udp-N-Acetyl-D-Glucosamine:Undecaprenyl-Phosphate N-Acetyl-D-Glucosamine Phosphotransferase (EC 2.7.8.33), encoded by vne:CFK40_03475 or gur:Gura_3046.

Biosynthesis of siderophore group nonribosomal peptides
- H2O + Isochorismate <=> 2,3-Dihydroxy-2,3-dihydrobenzoate + Pyruvate in the cytosol. Isochorismate pyruvate-hydrolase (EC 3.3.2.1), encoded by plul:FOB45_02180.

Penicillin and cephalosporin biosynthesis
- ACV + O2 => Isopenicillin N + 2 H2O in the cytosol. rxn03327 (EC 1.21.3.1), encoded by aab:A4R43_03225.

Carbon fixation pathways in prokaryotes
- NADP + Propionyl-CoA <=> NADPH + H+ + Acrylyl-CoA in the cytosol. Propanoyl-Coa:Nadp+ 2-Oxidoreductase, Nucleus (EC 1.3.1.-, 1.3.1.84), encoded by ccx:COCOR_03605.

superpathway of (Kdo)2-lipid A biosynthesis
- D-Ribulose5-phosphate <=> D-Arabinose5-phosphate in the cytosol. D-Arabinose-5-Phosphate Aldose-Ketose-Isomerase (EC 5.3.1.13), encoded by lcj:NCTC11976_02752.

Phosphonate and phosphinate metabolism
- Fosfonet + H2O => Phosphate + Acetate + H+ in the cytosol. Phosphonoacetate phosphonohydrolase (EC 3.11.1.2), encoded by sphx:E5675_16840.

Ethylbenzene degradation
- Benzoyl acetyl-CoA + CoA <=> Benzoyl-CoA + Acetyl-CoA in the cytosol. R05506 (EC 2.3.1.-, 2.3.1.16), encoded by lcj:NCTC11976_02018.

glycerol degradation V
- Glycerone + Phosphoenolpyruvate => Pyruvate + Glycerone-phosphate in the cytosol. Phosphoenolpyruvate:glycerone phosphotransferase (EC 2.7.1.121), encoded by cug:C1N91_08300.

Lipoic acid metabolism
- Apoprotein + Octanoyl-ACP <=> Protein N6-(octanoyl)lysine + H+ + ACP in the cytosol. octanoyl-[acp]:protein N6-octanoyltransferase (EC 2.3.1.181), encoded by lcj:NCTC11976_02385.

hydrogen oxidation II (aerobic, NAD)
- NAD + H2 <=> NADH + H+ in the cytosol. Hydrogen:NAD+ oxidoreductase (EC 1.12.1.2, 1.12.1.5), encoded by nii:Nit79A3_2065.

L-lysine biosynthesis I
- Pyruvate + L-Aspartate4-semialdehyde => 2 H2O + H+ + Dihydrodipicolinate in the cytosol. Dihydrodipicolinic Acid Synthase (EC 4.2.1.52), no gene assigned.

L-leucine degradation I
- NAD + CoA + 4MOP <=> Isovaleryl-CoA + NADH + CO2 in the cytosol. 4-Methyl-2-Oxopentanoate:Nad+ Oxidoreductase (Coa-Mehtylpropanoylating) (EC 1.2.1.25), no gene assigned.

iron reduction and absorption
- 2 Fe2+ [extracellular] <=> 2 Fe2+ [cytosol]. RXN-9458.ce, no gene assigned.

1,3-propanediol biosynthesis (engineered)
- D-Glucose [extracellular] + H+ [extracellular] <=> D-Glucose [cytosol] + H+ [cytosol]. D-glucose transport in via proton symport, no gene assigned.

nitrogen fixation II (flavodoxin)
- H2O + ATP + 7 H+ + N2 + 6 Reduced-flavodoxins <=> ADP + Phosphate + 2 NH3 + 6 Oxidized-flavodoxins in the cytosol. Reduced Flavodoxin:Dinitrogen Oxidoreductase (Atp-Hydrolysing) (EC 1.19.6.1), no gene assigned.

nitrite-dependent anaerobic methane oxidation
- 2 NO <=> O2 + N2 in the cytosol. R09996, no gene assigned.

assimilatory sulfate reduction II
- 3 H2O + H2S + 6 Oxidized-ferredoxins <=> 6 H+ + Sulfite + 6 Reduced-ferredoxins in the cytosol. SULFITE-REDUCTASE-FERREDOXIN-RXN (EC 1.8.7.1), no gene assigned.